One subsystem of Lactobacillus casei 12A (Tjmoutinho/Lactobacillus), a genome-scale metabolic model of Lacticaseibacillus casei 12A: 5 reactions and 4 genes.
The model file names no subsystems; reactions are grouped by the subsystem or pathway that their identifiers have in BiGG, VMH, KEGG or MetaCyc, so a group may be only a fragment of its pathway.

reaction | equation | compartment | EC | gene rule | PMID
(R,R)-Butane-2,3-diol:NAD+ oxidoreductase | NAD + BDOH ⇌ NADH + H+ + ACTN | cytosol | 1.1.1.4 | 1051650_._4_._peg_._2697 | -
(R)-Acetoin racemase | ACTN ⇌ (S)-Acetoin | cytosol | 5.1.2.4 | 1051650_._4_._peg_._995 | -
Acetoin:NAD+ oxidoreductase | NAD + ACTN ⇌ NADH + H+ + DTYL | cytosol | 1.1.1.-, 1.1.1.304, 1.1.1.5 | 1051650_._4_._peg_._2697 | -
rxn02527 | NADH + H+ + Butanal ⇌ NAD + n-Butanol | cytosol | 1.1.1.- | 1051650_._4_._peg_._2015 | -
Acetoacetate:CoA ligase (AMP-forming) | ATP + CoA + Acetoacetate → PPi + AMP + H+ + Acetoacetyl-CoA | cytosol | 6.2.1.16 | 1051650_._4_._peg_._2367 | -

Genes: 1051650_._4_._peg_._2697, 1051650_._4_._peg_._995, 1051650_._4_._peg_._2015, 1051650_._4_._peg_._2367

Subsystem: Butanoate metabolism